modelKMX_Insulin (edkerk/pcSecYeastSpecies): Transport (part 20 of 103)
Organism: an organism or community that the file does not name
21468 reactions and 269 genes.
The model file names no subsystems; reactions are grouped by the subsystem or pathway that their identifiers have in BiGG, VMH, KEGG or MetaCyc, so a group may be only a fragment of its pathway.

reaction | equation | compartment | EC | gene rule | PMID
antiport: H+ vs riboflavin [e]<=>[c] | H+ [cytoplasm] + riboflavin [extracellular] → H+ [extracellular] + riboflavin [cytoplasm] | several | - | KLMA_80071 | -
antiport: H+ vs riboflavin [e]<=>[c] | H+ [cytoplasm] + riboflavin [extracellular] → H+ [extracellular] + riboflavin [cytoplasm] | several | - | KLMA_10009 | -
antiport: H+, sodium [e]<=>[c] | H+ [extracellular] + sodium [cytoplasm] → H+ [cytoplasm] + sodium [extracellular] | several | - | KLMA_50506 | -
antiport: H+, sodium [e]<=>[c] | H+ [cytoplasm] + sodium [extracellular] → H+ [extracellular] + sodium [cytoplasm] | several | - | KLMA_50506 | -
diffusion: (R,R)-2,3-butanediol[c]<=>[e] | (R,R)-2,3-butanediol [cytoplasm] ⇌ (R,R)-2,3-butanediol [extracellular] | several | - | - | -
diffusion: (R)-mevalonate[e]<=>[c] | (R)-mevalonate [extracellular] ⇌ (R)-mevalonate [cytoplasm] | several | - | - | -
diffusion: (S)-1-pyrroline-5-carboxylate [m]=>[c] | (S)-1-pyrroline-5-carboxylate [mitochondrion] → (S)-1-pyrroline-5-carboxylate [cytoplasm] | several | - | KLMA_30208 | -
diffusion: (S)-3-methyl-2-oxopentanoate[e]<=>[c] | (S)-3-methyl-2-oxopentanoate [extracellular] ⇌ (S)-3-methyl-2-oxopentanoate [cytoplasm] | several | - | - | -
diffusion: (S)-3-methyl-2-oxopentanoate [m]<=>[c] | (S)-3-methyl-2-oxopentanoate [cytoplasm] → (S)-3-methyl-2-oxopentanoate [mitochondrion] | several | - | KLMA_60040 | -
diffusion: (S)-3-methyl-2-oxopentanoate [m]<=>[c] | (S)-3-methyl-2-oxopentanoate [mitochondrion] → (S)-3-methyl-2-oxopentanoate [cytoplasm] | several | - | KLMA_60040 | -
diffusion: 14-demethyllanosterol[e]<=>[c] | 14-demethyllanosterol [extracellular] ⇌ 14-demethyllanosterol [cytoplasm] | several | - | - | -
diffusion: 2-(alpha-hydroxyethyl)thiamine diphosphate [m]=>[c] | 2-(alpha-hydroxyethyl)thiamine diphosphate [mitochondrion] → 2-(alpha-hydroxyethyl)thiamine diphosphate [cytoplasm] | several | - | KLMA_30208 | -
diffusion: 2-phenylethanol [e]<=>[c] | 2-phenylethanol [extracellular] ⇌ 2-phenylethanol [cytoplasm] | several | - | - | -
diffusion: 2-phenylethanol [m]<=>[c] | 2-phenylethanol [mitochondrion] ⇌ 2-phenylethanol [cytoplasm] | several | - | - | -
diffusion: 3-methylbutanal[c]<=>[e] | 3-methylbutanal [cytoplasm] ⇌ 3-methylbutanal [extracellular] | several | - | - | -
diffusion: 3-methylbutanal[c]<=>[m] | 3-methylbutanal [cytoplasm] ⇌ 3-methylbutanal [mitochondrion] | several | - | - | -
diffusion: 5-formyltetrahydrofolic acid[e]<=>[c] | 5-formyltetrahydrofolic acid [extracellular] ⇌ 5-formyltetrahydrofolic acid [cytoplasm] | several | - | - | -
diffusion: 7,8-diaminononanoate[e]<=>[c] | 7,8-diaminononanoate [extracellular] ⇌ 7,8-diaminononanoate [cytoplasm] | several | - | - | -
diffusion: 9H-xanthine[e]<=>[c] | 9H-xanthine [extracellular] ⇌ 9H-xanthine [cytoplasm] | several | - | - | -
diffusion: acetaldehyde[e]<=>[c] | acetaldehyde [extracellular] ⇌ acetaldehyde [cytoplasm] | several | - | - | -
diffusion: acetaldehyde[m]<=>[c] | acetaldehyde [mitochondrion] ⇌ acetaldehyde [cytoplasm] | several | - | - | -
diffusion: ADP [e]<=>[c] | ADP [extracellular] → ADP [cytoplasm] | several | - | KLMA_30234 | -
diffusion: ADP [e]<=>[c] | ADP [cytoplasm] → ADP [extracellular] | several | - | KLMA_30234 | -
diffusion: allantoate[e]=>[c] | allantoate [extracellular] → allantoate [cytoplasm] | several | - | KLMA_50040 | -
diffusion: allantoate[e]=>[c] | allantoate [extracellular] → allantoate [cytoplasm] | several | - | KLMA_20833 | -
diffusion: allantoate[e]=>[c] | allantoate [extracellular] → allantoate [cytoplasm] | several | - | KLMA_50637 | -
diffusion: allantoate[e]=>[c] | allantoate [extracellular] → allantoate [cytoplasm] | several | - | KLMA_10106 | -
diffusion: allantoate[e]=>[c] | allantoate [extracellular] → allantoate [cytoplasm] | several | - | KLMA_60074 | -
diffusion: allantoate[e]=>[c] | allantoate [extracellular] → allantoate [cytoplasm] | several | - | KLMA_10394 | -
diffusion: allantoate[e]=>[c] | allantoate [extracellular] → allantoate [cytoplasm] | several | - | KLMA_10071 | -
diffusion: allantoate[e]=>[c] | allantoate [extracellular] → allantoate [cytoplasm] | several | - | KLMA_80054 | -
diffusion: allantoate[e]=>[c] | allantoate [extracellular] → allantoate [cytoplasm] | several | - | KLMA_30509 | -
diffusion: allantoate[e]=>[c] | allantoate [extracellular] → allantoate [cytoplasm] | several | - | KLMA_10107 | -
diffusion: allantoate[e]=>[c] | allantoate [extracellular] → allantoate [cytoplasm] | several | - | KLMA_30073 | -
diffusion: allantoate[e]=>[c] | allantoate [extracellular] → allantoate [cytoplasm] | several | - | KLMA_70214 | -
diffusion: allantoate[e]=>[c] | allantoate [extracellular] → allantoate [cytoplasm] | several | - | KLMA_30017 | -
diffusion: allantoate[e]=>[c] | allantoate [extracellular] → allantoate [cytoplasm] | several | - | KLMA_60221 | -
diffusion: allantoate[e]=>[c] | allantoate [extracellular] → allantoate [cytoplasm] | several | - | KLMA_50232 | -
diffusion: allantoate[e]=>[c] | allantoate [extracellular] → allantoate [cytoplasm] | several | - | KLMA_30352 | -
diffusion: allantoate[e]=>[c] | allantoate [extracellular] → allantoate [cytoplasm] | several | - | KLMA_50507 | -
diffusion: allantoate[e]=>[c] | allantoate [extracellular] → allantoate [cytoplasm] | several | - | KLMA_10532 | -
diffusion: allantoate[e]=>[c] | allantoate [extracellular] → allantoate [cytoplasm] | several | - | KLMA_10386 | -
diffusion: allantoate[e]=>[c] | allantoate [extracellular] → allantoate [cytoplasm] | several | - | KLMA_70384 | -
diffusion: allantoate[e]=>[c] | allantoate [extracellular] → allantoate [cytoplasm] | several | - | KLMA_80006 | -
diffusion: allantoate[e]=>[c] | allantoate [extracellular] → allantoate [cytoplasm] | several | - | KLMA_80007 | -
diffusion: allantoate[e]=>[c] | allantoate [extracellular] → allantoate [cytoplasm] | several | - | KLMA_10102 | -
diffusion: allantoate[e]=>[c] | allantoate [extracellular] → allantoate [cytoplasm] | several | - | KLMA_70424 | -
diffusion: allantoate[e]=>[c] | allantoate [extracellular] → allantoate [cytoplasm] | several | - | KLMA_80233 | -
diffusion: allantoate[e]=>[c] | allantoate [extracellular] → allantoate [cytoplasm] | several | - | KLMA_70152 | -
diffusion: allantoate[e]=>[c] | allantoate [extracellular] → allantoate [cytoplasm] | several | - | KLMA_80122 | -
diffusion: allantoate[e]=>[c] | allantoate [extracellular] → allantoate [cytoplasm] | several | - | KLMA_40123 | -
diffusion: allantoate[e]=>[c] | allantoate [extracellular] → allantoate [cytoplasm] | several | - | KLMA_10005 | -
diffusion: allantoin [e]=>[c] | allantoin [extracellular] → allantoin [cytoplasm] | several | - | KLMA_50040 | -
diffusion: allantoin [e]=>[c] | allantoin [extracellular] → allantoin [cytoplasm] | several | - | KLMA_20833 | -
diffusion: allantoin [e]=>[c] | allantoin [extracellular] → allantoin [cytoplasm] | several | - | KLMA_50637 | -
diffusion: allantoin [e]=>[c] | allantoin [extracellular] → allantoin [cytoplasm] | several | - | KLMA_10106 | -
diffusion: allantoin [e]=>[c] | allantoin [extracellular] → allantoin [cytoplasm] | several | - | KLMA_60074 | -
diffusion: allantoin [e]=>[c] | allantoin [extracellular] → allantoin [cytoplasm] | several | - | KLMA_10394 | -
diffusion: allantoin [e]=>[c] | allantoin [extracellular] → allantoin [cytoplasm] | several | - | KLMA_10071 | -
diffusion: allantoin [e]=>[c] | allantoin [extracellular] → allantoin [cytoplasm] | several | - | KLMA_80054 | -
diffusion: allantoin [e]=>[c] | allantoin [extracellular] → allantoin [cytoplasm] | several | - | KLMA_30509 | -
diffusion: allantoin [e]=>[c] | allantoin [extracellular] → allantoin [cytoplasm] | several | - | KLMA_10107 | -
diffusion: allantoin [e]=>[c] | allantoin [extracellular] → allantoin [cytoplasm] | several | - | KLMA_30073 | -
diffusion: allantoin [e]=>[c] | allantoin [extracellular] → allantoin [cytoplasm] | several | - | KLMA_70214 | -
diffusion: allantoin [e]=>[c] | allantoin [extracellular] → allantoin [cytoplasm] | several | - | KLMA_30017 | -
diffusion: allantoin [e]=>[c] | allantoin [extracellular] → allantoin [cytoplasm] | several | - | KLMA_60221 | -
diffusion: allantoin [e]=>[c] | allantoin [extracellular] → allantoin [cytoplasm] | several | - | KLMA_50232 | -
diffusion: allantoin [e]=>[c] | allantoin [extracellular] → allantoin [cytoplasm] | several | - | KLMA_30352 | -
diffusion: allantoin [e]=>[c] | allantoin [extracellular] → allantoin [cytoplasm] | several | - | KLMA_50507 | -
diffusion: allantoin [e]=>[c] | allantoin [extracellular] → allantoin [cytoplasm] | several | - | KLMA_10532 | -
diffusion: allantoin [e]=>[c] | allantoin [extracellular] → allantoin [cytoplasm] | several | - | KLMA_10386 | -
diffusion: allantoin [e]=>[c] | allantoin [extracellular] → allantoin [cytoplasm] | several | - | KLMA_70384 | -
diffusion: allantoin [e]=>[c] | allantoin [extracellular] → allantoin [cytoplasm] | several | - | KLMA_80006 | -
diffusion: allantoin [e]=>[c] | allantoin [extracellular] → allantoin [cytoplasm] | several | - | KLMA_80007 | -
diffusion: allantoin [e]=>[c] | allantoin [extracellular] → allantoin [cytoplasm] | several | - | KLMA_10102 | -
diffusion: allantoin [e]=>[c] | allantoin [extracellular] → allantoin [cytoplasm] | several | - | KLMA_70424 | -
diffusion: allantoin [e]=>[c] | allantoin [extracellular] → allantoin [cytoplasm] | several | - | KLMA_80233 | -
diffusion: allantoin [e]=>[c] | allantoin [extracellular] → allantoin [cytoplasm] | several | - | KLMA_70152 | -
diffusion: allantoin [e]=>[c] | allantoin [extracellular] → allantoin [cytoplasm] | several | - | KLMA_80122 | -
diffusion: allantoin [e]=>[c] | allantoin [extracellular] → allantoin [cytoplasm] | several | - | KLMA_40123 | -
diffusion: allantoin [e]=>[c] | allantoin [extracellular] → allantoin [cytoplasm] | several | - | KLMA_10005 | -
diffusion: alpha-D-glucosamine 6-phosphate[e]<=>[c] | alpha-D-glucosamine 6-phosphate [extracellular] ⇌ alpha-D-glucosamine 6-phosphate [cytoplasm] | several | - | - | -
diffusion: ammonium [e]<=>[c] | ammonium [extracellular] → ammonium [cytoplasm] | several | - | KLMA_20009 | -
diffusion: ammonium [e]<=>[c] | ammonium [cytoplasm] → ammonium [extracellular] | several | - | KLMA_20009 | -
diffusion: ammonium [e]<=>[c] | ammonium [extracellular] → ammonium [cytoplasm] | several | - | KLMA_20099 | -
diffusion: ammonium [e]<=>[c] | ammonium [cytoplasm] → ammonium [extracellular] | several | - | KLMA_20099 | -
diffusion: ammonium [e]<=>[c] | ammonium [extracellular] → ammonium [cytoplasm] | several | - | KLMA_70455 | -
diffusion: ammonium [e]<=>[c] | ammonium [cytoplasm] → ammonium [extracellular] | several | - | KLMA_70455 | -
diffusion: ammonium [e]<=>[c] | ammonium [extracellular] → ammonium [cytoplasm] | several | - | KLMA_20586 | -
diffusion: ammonium [e]<=>[c] | ammonium [cytoplasm] → ammonium [extracellular] | several | - | KLMA_20586 | -
diffusion: ammonium [e]<=>[c] | ammonium [extracellular] → ammonium [cytoplasm] | several | - | KLMA_20587 | -
diffusion: ammonium [e]<=>[c] | ammonium [cytoplasm] → ammonium [extracellular] | several | - | KLMA_20587 | -
diffusion: ammonium [e]<=>[c] | ammonium [extracellular] → ammonium [cytoplasm] | several | - | KLMA_20766 | -
diffusion: ammonium [e]<=>[c] | ammonium [cytoplasm] → ammonium [extracellular] | several | - | KLMA_20766 | -
diffusion: ammonium [e]<=>[c] | ammonium [extracellular] → ammonium [cytoplasm] | several | - | KLMA_70289 | -
diffusion: ammonium [e]<=>[c] | ammonium [cytoplasm] → ammonium [extracellular] | several | - | KLMA_70289 | -
diffusion: ammonium [m]<=>[c] | ammonium [mitochondrion] ⇌ ammonium [cytoplasm] | several | - | - | -
diffusion: ATP [e]<=>[c] | ATP [extracellular] → ATP [cytoplasm] | several | - | KLMA_30234 | -
diffusion: ATP [e]<=>[c] | ATP [cytoplasm] → ATP [extracellular] | several | - | KLMA_30234 | -
diffusion: ATP [e]<=>[c] | ATP [extracellular] → ATP [cytoplasm] | several | - | KLMA_20691 | -
diffusion: ATP [e]<=>[c] | ATP [cytoplasm] → ATP [extracellular] | several | - | KLMA_20691 | -
diffusion: ATP [e]<=>[c] | ATP [extracellular] → ATP [cytoplasm] | several | - | KLMA_60040 | -
diffusion: ATP [e]<=>[c] | ATP [cytoplasm] → ATP [extracellular] | several | - | KLMA_60040 | -
diffusion: ATP [e]<=>[c] | ATP [extracellular] → ATP [cytoplasm] | several | - | KLMA_20459 | -
diffusion: ATP [e]<=>[c] | ATP [cytoplasm] → ATP [extracellular] | several | - | KLMA_20459 | -
diffusion: ATP [e]<=>[c] | ATP [extracellular] → ATP [cytoplasm] | several | - | KLMA_80367 | -
diffusion: ATP [e]<=>[c] | ATP [cytoplasm] → ATP [extracellular] | several | - | KLMA_80367 | -
diffusion: ATP [e]<=>[c] | ATP [extracellular] → ATP [cytoplasm] | several | - | KLMA_50592 | -
diffusion: ATP [e]<=>[c] | ATP [cytoplasm] → ATP [extracellular] | several | - | KLMA_50592 | -
diffusion: ATP [e]<=>[c] | ATP [extracellular] → ATP [cytoplasm] | several | - | KLMA_10712 | -
diffusion: ATP [e]<=>[c] | ATP [cytoplasm] → ATP [extracellular] | several | - | KLMA_10712 | -
diffusion: ATP [e]<=>[c] | ATP [extracellular] → ATP [cytoplasm] | several | - | KLMA_50274 | -
diffusion: ATP [e]<=>[c] | ATP [cytoplasm] → ATP [extracellular] | several | - | KLMA_50274 | -
diffusion: beta-alanine [e]=>[c] | beta-alanine [extracellular] → beta-alanine [cytoplasm] | several | - | KLMA_40152 | -
diffusion: beta-alanine [e]=>[c] | beta-alanine [extracellular] → beta-alanine [cytoplasm] | several | - | KLMA_10689 | -
diffusion: beta-alanine [e]=>[c] | beta-alanine [extracellular] → beta-alanine [cytoplasm] | several | - | KLMA_50112 | -
diffusion: beta-alanine [e]=>[c] | beta-alanine [extracellular] → beta-alanine [cytoplasm] | several | - | KLMA_70218 | -
diffusion: beta-alanine [e]=>[c] | beta-alanine [extracellular] → beta-alanine [cytoplasm] | several | - | KLMA_10527 | -
diffusion: beta-alanine [e]=>[c] | beta-alanine [extracellular] → beta-alanine [cytoplasm] | several | - | KLMA_80235 | -
diffusion: bicarbonate [m]=>[c] | bicarbonate [mitochondrion] → bicarbonate [cytoplasm] | several | - | KLMA_30208 | -
antiport: bicarbonate, sulphate [c]<=>[e] | bicarbonate [cytoplasm] + sulphate [extracellular] → sulphate [cytoplasm] + bicarbonate [extracellular] | several | - | KLMA_70436 | -
antiport: bicarbonate, sulphate [c]<=>[e] | sulphate [cytoplasm] + bicarbonate [extracellular] → bicarbonate [cytoplasm] + sulphate [extracellular] | several | - | KLMA_70436 | -
antiport: bicarbonate, sulphate [c]<=>[e] | bicarbonate [cytoplasm] + sulphate [extracellular] → sulphate [cytoplasm] + bicarbonate [extracellular] | several | - | KLMA_40147 | -
antiport: bicarbonate, sulphate [c]<=>[e] | sulphate [cytoplasm] + bicarbonate [extracellular] → bicarbonate [cytoplasm] + sulphate [extracellular] | several | - | KLMA_40147 | -
diffusion: bicarbonate [e]<=>[c] | bicarbonate [cytoplasm] → bicarbonate [extracellular] | several | - | KLMA_20691 | -
diffusion: bicarbonate [e]<=>[c] | bicarbonate [extracellular] → bicarbonate [cytoplasm] | several | - | KLMA_20691 | -
diffusion: bicarbonate [e]<=>[c] | bicarbonate [cytoplasm] → bicarbonate [extracellular] | several | - | KLMA_60040 | -
diffusion: bicarbonate [e]<=>[c] | bicarbonate [extracellular] → bicarbonate [cytoplasm] | several | - | KLMA_60040 | -
diffusion: bicarbonate [e]<=>[c] | bicarbonate [cytoplasm] → bicarbonate [extracellular] | several | - | KLMA_20459 | -
diffusion: bicarbonate [e]<=>[c] | bicarbonate [extracellular] → bicarbonate [cytoplasm] | several | - | KLMA_20459 | -
diffusion: bicarbonate [e]<=>[c] | bicarbonate [cytoplasm] → bicarbonate [extracellular] | several | - | KLMA_80367 | -
diffusion: bicarbonate [e]<=>[c] | bicarbonate [extracellular] → bicarbonate [cytoplasm] | several | - | KLMA_80367 | -
diffusion: bicarbonate [e]<=>[c] | bicarbonate [cytoplasm] → bicarbonate [extracellular] | several | - | KLMA_50592 | -
diffusion: bicarbonate [e]<=>[c] | bicarbonate [extracellular] → bicarbonate [cytoplasm] | several | - | KLMA_50592 | -
diffusion: bicarbonate [e]<=>[c] | bicarbonate [cytoplasm] → bicarbonate [extracellular] | several | - | KLMA_10712 | -
diffusion: bicarbonate [e]<=>[c] | bicarbonate [extracellular] → bicarbonate [cytoplasm] | several | - | KLMA_10712 | -
diffusion: bicarbonate [e]<=>[c] | bicarbonate [cytoplasm] → bicarbonate [extracellular] | several | - | KLMA_50274 | -
diffusion: bicarbonate [e]<=>[c] | bicarbonate [extracellular] → bicarbonate [cytoplasm] | several | - | KLMA_50274 | -
symport: H+, sulphate [e]=>[c] | H+ [extracellular] + sulphate [extracellular] → H+ [cytoplasm] + sulphate [cytoplasm] | several | - | KLMA_70436 | -
antiport: formate, sulphate [c]<=>[e] | sulphate [cytoplasm] + formate [extracellular] → formate [cytoplasm] + sulphate [extracellular] | several | - | KLMA_70436 | -
antiport: formate, sulphate [c]<=>[e] | formate [cytoplasm] + sulphate [extracellular] → sulphate [cytoplasm] + formate [extracellular] | several | - | KLMA_70436 | -
antiport: formate, sulphate [c]<=>[e] | sulphate [cytoplasm] + formate [extracellular] → formate [cytoplasm] + sulphate [extracellular] | several | - | KLMA_40147 | -
antiport: formate, sulphate [c]<=>[e] | formate [cytoplasm] + sulphate [extracellular] → sulphate [cytoplasm] + formate [extracellular] | several | - | KLMA_40147 | -
diffusion: formate [e]<=>[c] | formate [extracellular] → formate [cytoplasm] | several | - | KLMA_20691 | -
diffusion: formate [c]<=>[m] | formate [cytoplasm] → formate [mitochondrion] | several | - | KLMA_60040 | -
diffusion: formate [c]<=>[m] | formate [mitochondrion] → formate [cytoplasm] | several | - | KLMA_60040 | -
diffusion: formate [e]<=>[c] | formate [cytoplasm] → formate [extracellular] | several | - | KLMA_20691 | -
diffusion: formate [e]<=>[c] | formate [extracellular] → formate [cytoplasm] | several | - | KLMA_60040 | -
diffusion: formate [e]<=>[c] | formate [cytoplasm] → formate [extracellular] | several | - | KLMA_60040 | -
diffusion: formate [e]<=>[c] | formate [extracellular] → formate [cytoplasm] | several | - | KLMA_60323 | -
diffusion: formate [e]<=>[c] | formate [cytoplasm] → formate [extracellular] | several | - | KLMA_60323 | -
diffusion: formate [e]<=>[c] | formate [extracellular] → formate [cytoplasm] | several | - | KLMA_20423 | -
diffusion: formate [e]<=>[c] | formate [cytoplasm] → formate [extracellular] | several | - | KLMA_20423 | -
diffusion: formate [e]<=>[c] | formate [extracellular] → formate [cytoplasm] | several | - | KLMA_20459 | -
diffusion: formate [e]<=>[c] | formate [cytoplasm] → formate [extracellular] | several | - | KLMA_20459 | -
diffusion: formate [e]<=>[c] | formate [extracellular] → formate [cytoplasm] | several | - | KLMA_80367 | -
diffusion: formate [e]<=>[c] | formate [cytoplasm] → formate [extracellular] | several | - | KLMA_80367 | -
diffusion: formate [e]<=>[c] | formate [extracellular] → formate [cytoplasm] | several | - | KLMA_50592 | -
diffusion: formate [e]<=>[c] | formate [cytoplasm] → formate [extracellular] | several | - | KLMA_50592 | -
diffusion: formate [e]<=>[c] | formate [extracellular] → formate [cytoplasm] | several | - | KLMA_10712 | -
diffusion: formate [e]<=>[c] | formate [cytoplasm] → formate [extracellular] | several | - | KLMA_10712 | -
diffusion: formate [e]<=>[c] | formate [extracellular] → formate [cytoplasm] | several | - | KLMA_50274 | -
diffusion: formate [e]<=>[c] | formate [cytoplasm] → formate [extracellular] | several | - | KLMA_50274 | -
diffusion: formate [m]=>[c] | formate [mitochondrion] → formate [cytoplasm] | several | - | KLMA_30208 | -
antiport: H+ vs sulphate [e]<=>[c] | sulphate [cytoplasm] + H+ [extracellular] → H+ [cytoplasm] + sulphate [extracellular] | several | - | KLMA_70354 | -
symport: H+, sulphate [e]=>[c] | H+ [extracellular] + sulphate [extracellular] → H+ [cytoplasm] + sulphate [cytoplasm] | several | - | KLMA_40147 | -
antiport: H+ vs sulphate [e]<=>[c] | sulphate [cytoplasm] + H+ [extracellular] → H+ [cytoplasm] + sulphate [extracellular] | several | - | KLMA_60531 | -
antiport: H+ vs sulphate [e]<=>[c] | H+ [cytoplasm] + sulphate [extracellular] → sulphate [cytoplasm] + H+ [extracellular] | several | - | KLMA_70354 | -
antiport: H+ vs sulphate [e]<=>[c] | sulphate [cytoplasm] + H+ [extracellular] → H+ [cytoplasm] + sulphate [extracellular] | several | - | KLMA_30093 | -
antiport: H+ vs sulphate [e]<=>[c] | H+ [cytoplasm] + sulphate [extracellular] → sulphate [cytoplasm] + H+ [extracellular] | several | - | KLMA_60531 | -
antiport: H+ vs sulphate [e]<=>[c] | sulphate [cytoplasm] + H+ [extracellular] → H+ [cytoplasm] + sulphate [extracellular] | several | - | KLMA_20795 | -
antiport: H+ vs sulphate [e]<=>[c] | H+ [cytoplasm] + sulphate [extracellular] → sulphate [cytoplasm] + H+ [extracellular] | several | - | KLMA_30093 | -
antiport: H+ vs sulphate [e]<=>[c] | sulphate [cytoplasm] + H+ [extracellular] → H+ [cytoplasm] + sulphate [extracellular] | several | - | KLMA_50433 | -
antiport: H+ vs sulphate [e]<=>[c] | H+ [cytoplasm] + sulphate [extracellular] → sulphate [cytoplasm] + H+ [extracellular] | several | - | KLMA_20795 | -
antiport: H+ vs sulphate [e]<=>[c] | sulphate [cytoplasm] + H+ [extracellular] → H+ [cytoplasm] + sulphate [extracellular] | several | - | KLMA_80068 | -
antiport: H+ vs sulphate [e]<=>[c] | H+ [cytoplasm] + sulphate [extracellular] → sulphate [cytoplasm] + H+ [extracellular] | several | - | KLMA_50433 | -
diffusion: sulphate [e]<=>[c] | sulphate [cytoplasm] → sulphate [extracellular] | several | - | KLMA_40147 | -
antiport: H+ vs sulphate [e]<=>[c] | H+ [cytoplasm] + sulphate [extracellular] → sulphate [cytoplasm] + H+ [extracellular] | several | - | KLMA_80068 | -
diffusion: sulphate [e]<=>[c] | sulphate [cytoplasm] → sulphate [extracellular] | several | - | KLMA_20691 | -
diffusion: sulphate [e]<=>[c] | sulphate [extracellular] → sulphate [cytoplasm] | several | - | KLMA_40147 | -
diffusion: sulphate [e]<=>[c] | sulphate [cytoplasm] → sulphate [extracellular] | several | - | KLMA_20368 | -
diffusion: sulphate [e]<=>[c] | sulphate [extracellular] → sulphate [cytoplasm] | several | - | KLMA_20691 | -
diffusion: sulphate [e]<=>[c] | sulphate [cytoplasm] → sulphate [extracellular] | several | - | KLMA_20505 | -
diffusion: sulphate [e]<=>[c] | sulphate [extracellular] → sulphate [cytoplasm] | several | - | KLMA_20368 | -
diffusion: sulphate [e]<=>[c] | sulphate [cytoplasm] → sulphate [extracellular] | several | - | KLMA_10598 | -
diffusion: sulphate [e]<=>[c] | sulphate [extracellular] → sulphate [cytoplasm] | several | - | KLMA_20505 | -
diffusion: sulphate [e]<=>[c] | sulphate [cytoplasm] → sulphate [extracellular] | several | - | KLMA_20459 | -
diffusion: sulphate [e]<=>[c] | sulphate [extracellular] → sulphate [cytoplasm] | several | - | KLMA_10598 | -
diffusion: sulphate [e]<=>[c] | sulphate [cytoplasm] → sulphate [extracellular] | several | - | KLMA_80367 | -
diffusion: sulphate [e]<=>[c] | sulphate [extracellular] → sulphate [cytoplasm] | several | - | KLMA_20459 | -
diffusion: sulphate [e]<=>[c] | sulphate [cytoplasm] → sulphate [extracellular] | several | - | KLMA_50592 | -
diffusion: sulphate [e]<=>[c] | sulphate [extracellular] → sulphate [cytoplasm] | several | - | KLMA_80367 | -
diffusion: sulphate [e]<=>[c] | sulphate [cytoplasm] → sulphate [extracellular] | several | - | KLMA_10712 | -
diffusion: sulphate [e]<=>[c] | sulphate [extracellular] → sulphate [cytoplasm] | several | - | KLMA_50592 | -
diffusion: sulphate [e]<=>[c] | sulphate [cytoplasm] → sulphate [extracellular] | several | - | KLMA_50274 | -
diffusion: sulphate [e]<=>[c] | sulphate [extracellular] → sulphate [cytoplasm] | several | - | KLMA_10712 | -
diffusion: sulphate [e]<=>[c] | sulphate [extracellular] → sulphate [cytoplasm] | several | - | KLMA_50274 | -
diffusion: butanoyl-CoA [c]<=>[m] | butanoyl-CoA [cytoplasm] ⇌ butanoyl-CoA [mitochondrion] | several | - | - | -
diffusion: butyrate[e]<=>[c] | butyrate [extracellular] ⇌ butyrate [cytoplasm] | several | - | - | -
diffusion: carbon dioxide [e]<=>[c] | CO2 [extracellular] ⇌ CO2 [cytoplasm] | several | - | - | -
diffusion: carbon dioxide [m]<=>[c] | CO2 [mitochondrion] ⇌ CO2 [cytoplasm] | several | - | - | -
diffusion: D-glucosamine [e]=>[c] | D-glucosamine [extracellular] → D-glucosamine [cytoplasm] | several | - | - | -
diffusion: dihydroxyacetone phosphate [c]<=>[m] | dihydroxyacetone phosphate [cytoplasm] ⇌ dihydroxyacetone phosphate [mitochondrion] | several | - | - | -
diffusion: ethyl acetate [c]=>[e] | ethyl acetate [cytoplasm] → ethyl acetate [extracellular] | several | - | - | -
diffusion: fecosterol [c]<=>[r] | fecosterol [cytoplasm] ⇌ fecosterol[endoplasmic reticulum] | several | - | - | -
diffusion: G00006 [c]<=>[r] | G00006 [cytoplasm] ⇌ G00006[endoplasmic reticulum] | several | - | - | -
diffusion: G00009 [c]<=>[r] | G00009 [cytoplasm] ⇌ G00009[endoplasmic reticulum] | several | - | - | -
diffusion: G10617 [c]<=>[r] | G10617 [cytoplasm] ⇌ G10617[endoplasmic reticulum] | several | - | - | -
diffusion: glutathione disulfide[e]=>[c] | glutathione disulfide [extracellular] → glutathione disulfide [cytoplasm] | several | - | - | -
diffusion: glutathione[e]=>[c] | glutathione [extracellular] → glutathione [cytoplasm] | several | - | KLMA_20004 | -
diffusion: glycolaldehyde [e]<=>[c] | glycolaldehyde [extracellular] ⇌ glycolaldehyde [cytoplasm] | several | - | - | -
diffusion: glyoxylate[c]<=>[e] | glyoxylate [cytoplasm] ⇌ glyoxylate [extracellular] | several | - | - | -
diffusion: GTP [c]<=>[m] | GTP [cytoplasm] → GTP [mitochondrion] | several | - | KLMA_60040 | -
diffusion: GTP [c]<=>[m] | GTP [mitochondrion] → GTP [cytoplasm] | several | - | KLMA_60040 | -
diffusion: GTP [m]=>[c] | GTP [mitochondrion] → GTP [cytoplasm] | several | - | KLMA_30208 | -
diffusion: H+ [c]=>[e] | 2 H+ [cytoplasm] → 2 H+ [extracellular] | several | - | KLMA_90003 | -
diffusion: H+ [e]<=>[c] | H+ [cytoplasm] → H+ [extracellular] | several | - | KLMA_20691 | -
diffusion: H+ [e]<=>[c] | H+ [extracellular] → H+ [cytoplasm] | several | - | KLMA_20691 | -
diffusion: H+ [e]<=>[c] | H+ [cytoplasm] → H+ [extracellular] | several | - | KLMA_20459 | -
diffusion: H+ [e]<=>[c] | H+ [extracellular] → H+ [cytoplasm] | several | - | KLMA_20459 | -
diffusion: H+ [e]<=>[c] | H+ [cytoplasm] → H+ [extracellular] | several | - | KLMA_80367 | -
diffusion: H+ [e]<=>[c] | H+ [extracellular] → H+ [cytoplasm] | several | - | KLMA_80367 | -
diffusion: H+ [e]<=>[c] | H+ [cytoplasm] → H+ [extracellular] | several | - | KLMA_50592 | -
diffusion: H+ [e]<=>[c] | H+ [extracellular] → H+ [cytoplasm] | several | - | KLMA_50592 | -
diffusion: H+ [e]<=>[c] | H+ [cytoplasm] → H+ [extracellular] | several | - | KLMA_10712 | -
diffusion: H+ [e]<=>[c] | H+ [extracellular] → H+ [cytoplasm] | several | - | KLMA_10712 | -
diffusion: H+ [e]<=>[c] | H+ [cytoplasm] → H+ [extracellular] | several | - | KLMA_50274 | -
diffusion: H+ [e]<=>[c] | H+ [extracellular] → H+ [cytoplasm] | several | - | KLMA_50274 | -
diffusion: H2O [e]<=>[c] | H2O [extracellular] → H2O [cytoplasm] | several | - | KLMA_30348 | -
diffusion: H2O [e]<=>[c] | H2O [cytoplasm] → H2O [extracellular] | several | - | KLMA_30348 | -
diffusion: H2O [e]<=>[c] | H2O [extracellular] → H2O [cytoplasm] | several | - | KLMA_50447 | -
diffusion: H2O [e]<=>[c] | H2O [cytoplasm] → H2O [extracellular] | several | - | KLMA_50447 | -
diffusion: H2O [m]<=>[c] | H2O [mitochondrion] ⇌ H2O [cytoplasm] | several | - | - | -
diffusion: isoamyl acetate[c]<=>[e] | isoamyl acetate [cytoplasm] ⇌ isoamyl acetate [extracellular] | several | - | - | -
diffusion: isoamylol [c]<=>[e] | isoamylol [cytoplasm] ⇌ isoamylol [extracellular] | several | - | - | -
diffusion: isoamylol[c]<=>[m] | isoamylol [cytoplasm] ⇌ isoamylol [mitochondrion] | several | - | - | -
diffusion: isobutanol[c]<=>[e] | isobutanol [cytoplasm] ⇌ isobutanol [extracellular] | several | - | - | -
diffusion: isobutanol[c]<=>[m] | isobutanol [cytoplasm] ⇌ isobutanol [mitochondrion] | several | - | - | -
diffusion: isobutyl acetate [c]=>[e] | isobutyl acetate [cytoplasm] → isobutyl acetate [extracellular] | several | - | - | -
diffusion: isobutyraldehyde [c]<=>[e] | isobutyraldehyde [cytoplasm] ⇌ isobutyraldehyde [extracellular] | several | - | - | -
diffusion: L-arabinitol[e]<=>[c] | L-arabinitol [extracellular] ⇌ L-arabinitol [cytoplasm] | several | - | - | -
diffusion: L-glucitol[e]<=>[c] | L-glucitol [extracellular] ⇌ L-glucitol [cytoplasm] | several | - | - | -
diffusion: L-glycine [m]<=>[c] | L-glycine [mitochondrion] ⇌ L-glycine [cytoplasm] | several | - | - | -
active diffusion: L-glycine [c]=>[e] | ATP [cytoplasm] + H2O [cytoplasm] + L-glycine [cytoplasm] → H+ [cytoplasm] + ADP [cytoplasm] + phosphate [cytoplasm] + L-glycine [extracellular] | several | - | KLMA_20471 | -
active diffusion: L-glycine [e]=>[c] | ATP [cytoplasm] + H2O [cytoplasm] + L-glycine [extracellular] → H+ [cytoplasm] + ADP [cytoplasm] + phosphate [cytoplasm] + L-glycine [cytoplasm] | several | - | KLMA_10655 | -
active diffusion: L-glycine [c]=>[e] | ATP [cytoplasm] + H2O [cytoplasm] + L-glycine [cytoplasm] → H+ [cytoplasm] + ADP [cytoplasm] + phosphate [cytoplasm] + L-glycine [extracellular] | several | - | KLMA_10655 | -
active diffusion: L-glycine [e]=>[c] | ATP [cytoplasm] + H2O [cytoplasm] + L-glycine [extracellular] → H+ [cytoplasm] + ADP [cytoplasm] + phosphate [cytoplasm] + L-glycine [cytoplasm] | several | - | KLMA_40244 | -
active diffusion: L-glycine [c]=>[e] | ATP [cytoplasm] + H2O [cytoplasm] + L-glycine [cytoplasm] → H+ [cytoplasm] + ADP [cytoplasm] + phosphate [cytoplasm] + L-glycine [extracellular] | several | - | KLMA_40244 | -
active diffusion: L-glycine [e]=>[c] | ATP [cytoplasm] + H2O [cytoplasm] + L-glycine [extracellular] → H+ [cytoplasm] + ADP [cytoplasm] + phosphate [cytoplasm] + L-glycine [cytoplasm] | several | - | KLMA_40245 | -
active diffusion: L-glycine [c]=>[e] | ATP [cytoplasm] + H2O [cytoplasm] + L-glycine [cytoplasm] → H+ [cytoplasm] + ADP [cytoplasm] + phosphate [cytoplasm] + L-glycine [extracellular] | several | - | KLMA_40245 | -
active diffusion: L-glycine [e]=>[c] | ATP [cytoplasm] + H2O [cytoplasm] + L-glycine [extracellular] → H+ [cytoplasm] + ADP [cytoplasm] + phosphate [cytoplasm] + L-glycine [cytoplasm] | several | - | KLMA_10653 | -
active diffusion: L-glycine [c]=>[e] | ATP [cytoplasm] + H2O [cytoplasm] + L-glycine [cytoplasm] → H+ [cytoplasm] + ADP [cytoplasm] + phosphate [cytoplasm] + L-glycine [extracellular] | several | - | KLMA_10653 | -
symport: H+, L-glycine [e]=>[c] | H+ [extracellular] + L-glycine [extracellular] → H+ [cytoplasm] + L-glycine [cytoplasm] | several | - | KLMA_50040 | -
antiport: H+ vs L-glycine [e]<=>[c] | L-glycine [cytoplasm] + H+ [extracellular] → H+ [cytoplasm] + L-glycine [extracellular] | several | - | KLMA_30001 | -
symport: H+, L-glycine [e]=>[c] | H+ [extracellular] + L-glycine [extracellular] → H+ [cytoplasm] + L-glycine [cytoplasm] | several | - | KLMA_20833 | -
antiport: H+ vs L-glycine [e]<=>[c] | L-glycine [cytoplasm] + H+ [extracellular] → H+ [cytoplasm] + L-glycine [extracellular] | several | - | KLMA_50001 | -
symport: H+, L-glycine [e]=>[c] | H+ [extracellular] + L-glycine [extracellular] → H+ [cytoplasm] + L-glycine [cytoplasm] | several | - | KLMA_50637 | -
antiport: H+ vs L-glycine [e]<=>[c] | L-glycine [cytoplasm] + H+ [extracellular] → H+ [cytoplasm] + L-glycine [extracellular] | several | - | KLMA_50327 | -
symport: H+, L-glycine [e]=>[c] | H+ [extracellular] + L-glycine [extracellular] → H+ [cytoplasm] + L-glycine [cytoplasm] | several | - | KLMA_10106 | -
antiport: H+ vs L-glycine [e]<=>[c] | L-glycine [cytoplasm] + H+ [extracellular] → H+ [cytoplasm] + L-glycine [extracellular] | several | - | KLMA_60558 | -
symport: H+, L-glycine [e]=>[c] | H+ [extracellular] + L-glycine [extracellular] → H+ [cytoplasm] + L-glycine [cytoplasm] | several | - | KLMA_60074 | -
antiport: H+ vs L-glycine [e]<=>[c] | L-glycine [cytoplasm] + H+ [extracellular] → H+ [cytoplasm] + L-glycine [extracellular] | several | - | KLMA_70001 | -
symport: H+, L-glycine [e]=>[c] | H+ [extracellular] + L-glycine [extracellular] → H+ [cytoplasm] + L-glycine [cytoplasm] | several | - | KLMA_10394 | -
antiport: H+ vs L-glycine [e]<=>[c] | L-glycine [cytoplasm] + H+ [extracellular] → H+ [cytoplasm] + L-glycine [extracellular] | several | - | KLMA_20366 | -
symport: H+, L-glycine [e]=>[c] | H+ [extracellular] + L-glycine [extracellular] → H+ [cytoplasm] + L-glycine [cytoplasm] | several | - | KLMA_10071 | -
antiport: H+ vs L-glycine [e]<=>[c] | L-glycine [cytoplasm] + H+ [extracellular] → H+ [cytoplasm] + L-glycine [extracellular] | several | - | KLMA_30073 | -
symport: H+, L-glycine [e]=>[c] | H+ [extracellular] + L-glycine [extracellular] → H+ [cytoplasm] + L-glycine [cytoplasm] | several | - | KLMA_80054 | -
antiport: H+ vs L-glycine [e]<=>[c] | L-glycine [cytoplasm] + H+ [extracellular] → H+ [cytoplasm] + L-glycine [extracellular] | several | - | KLMA_80416 | -
symport: H+, L-glycine [e]=>[c] | H+ [extracellular] + L-glycine [extracellular] → H+ [cytoplasm] + L-glycine [cytoplasm] | several | - | KLMA_30509 | -
antiport: H+ vs L-glycine [e]<=>[c] | L-glycine [cytoplasm] + H+ [extracellular] → H+ [cytoplasm] + L-glycine [extracellular] | several | - | KLMA_50233 | -
symport: H+, L-glycine [e]=>[c] | H+ [extracellular] + L-glycine [extracellular] → H+ [cytoplasm] + L-glycine [cytoplasm] | several | - | KLMA_10107 | -
antiport: H+ vs L-glycine [e]<=>[c] | L-glycine [cytoplasm] + H+ [extracellular] → H+ [cytoplasm] + L-glycine [extracellular] | several | - | KLMA_30276 | -
symport: H+, L-glycine [e]=>[c] | H+ [extracellular] + L-glycine [extracellular] → H+ [cytoplasm] + L-glycine [cytoplasm] | several | - | KLMA_80416 | -
antiport: H+ vs L-glycine [e]<=>[c] | L-glycine [cytoplasm] + H+ [extracellular] → H+ [cytoplasm] + L-glycine [extracellular] | several | - | KLMA_80174 | -
symport: H+, L-glycine [e]=>[c] | H+ [extracellular] + L-glycine [extracellular] → H+ [cytoplasm] + L-glycine [cytoplasm] | several | - | KLMA_70214 | -
antiport: H+ vs L-glycine [e]<=>[c] | L-glycine [cytoplasm] + H+ [extracellular] → H+ [cytoplasm] + L-glycine [extracellular] | several | - | KLMA_40096 | -
symport: H+, L-glycine [e]=>[c] | H+ [extracellular] + L-glycine [extracellular] → H+ [cytoplasm] + L-glycine [cytoplasm] | several | - | KLMA_30017 | -
antiport: H+ vs L-glycine [e]<=>[c] | L-glycine [cytoplasm] + H+ [extracellular] → H+ [cytoplasm] + L-glycine [extracellular] | several | - | KLMA_20544 | -
symport: H+, L-glycine [e]=>[c] | H+ [extracellular] + L-glycine [extracellular] → H+ [cytoplasm] + L-glycine [cytoplasm] | several | - | KLMA_60221 | -
antiport: H+ vs L-glycine [e]<=>[c] | L-glycine [cytoplasm] + H+ [extracellular] → H+ [cytoplasm] + L-glycine [extracellular] | several | - | KLMA_20151 | -
symport: H+, L-glycine [e]=>[c] | H+ [extracellular] + L-glycine [extracellular] → H+ [cytoplasm] + L-glycine [cytoplasm] | several | - | KLMA_50232 | -
antiport: H+ vs L-glycine [e]<=>[c] | L-glycine [cytoplasm] + H+ [extracellular] → H+ [cytoplasm] + L-glycine [extracellular] | several | - | KLMA_40084 | -
symport: H+, L-glycine [e]=>[c] | H+ [extracellular] + L-glycine [extracellular] → H+ [cytoplasm] + L-glycine [cytoplasm] | several | - | KLMA_30352 | -
antiport: H+ vs L-glycine [e]<=>[c] | L-glycine [cytoplasm] + H+ [extracellular] → H+ [cytoplasm] + L-glycine [extracellular] | several | - | KLMA_50139 | -
symport: H+, L-glycine [e]=>[c] | H+ [extracellular] + L-glycine [extracellular] → H+ [cytoplasm] + L-glycine [cytoplasm] | several | - | KLMA_50507 | -
antiport: H+ vs L-glycine [e]<=>[c] | L-glycine [cytoplasm] + H+ [extracellular] → H+ [cytoplasm] + L-glycine [extracellular] | several | - | KLMA_10519 | -
symport: H+, L-glycine [e]=>[c] | H+ [extracellular] + L-glycine [extracellular] → H+ [cytoplasm] + L-glycine [cytoplasm] | several | - | KLMA_10532 | -
antiport: H+ vs L-glycine [e]<=>[c] | L-glycine [cytoplasm] + H+ [extracellular] → H+ [cytoplasm] + L-glycine [extracellular] | several | - | KLMA_10008 | -
symport: H+, L-glycine [e]=>[c] | H+ [extracellular] + L-glycine [extracellular] → H+ [cytoplasm] + L-glycine [cytoplasm] | several | - | KLMA_10386 | -
antiport: H+ vs L-glycine [e]<=>[c] | L-glycine [cytoplasm] + H+ [extracellular] → H+ [cytoplasm] + L-glycine [extracellular] | several | - | KLMA_10010 | -
symport: H+, L-glycine [e]=>[c] | H+ [extracellular] + L-glycine [extracellular] → H+ [cytoplasm] + L-glycine [cytoplasm] | several | - | KLMA_70384 | -
antiport: H+ vs L-glycine [e]<=>[c] | L-glycine [cytoplasm] + H+ [extracellular] → H+ [cytoplasm] + L-glycine [extracellular] | several | - | KLMA_40087 | -
symport: H+, L-glycine [e]=>[c] | H+ [extracellular] + L-glycine [extracellular] → H+ [cytoplasm] + L-glycine [cytoplasm] | several | - | KLMA_80006 | -
antiport: H+ vs L-glycine [e]<=>[c] | L-glycine [cytoplasm] + H+ [extracellular] → H+ [cytoplasm] + L-glycine [extracellular] | several | - | KLMA_10789 | -
symport: H+, L-glycine [e]=>[c] | H+ [extracellular] + L-glycine [extracellular] → H+ [cytoplasm] + L-glycine [cytoplasm] | several | - | KLMA_80007 | -
antiport: H+ vs L-glycine [e]<=>[c] | L-glycine [cytoplasm] + H+ [extracellular] → H+ [cytoplasm] + L-glycine [extracellular] | several | - | KLMA_40627 | -
symport: H+, L-glycine [e]=>[c] | H+ [extracellular] + L-glycine [extracellular] → H+ [cytoplasm] + L-glycine [cytoplasm] | several | - | KLMA_10102 | -
antiport: H+ vs L-glycine [e]<=>[c] | L-glycine [cytoplasm] + H+ [extracellular] → H+ [cytoplasm] + L-glycine [extracellular] | several | - | KLMA_80071 | -
symport: H+, L-glycine [e]=>[c] | H+ [extracellular] + L-glycine [extracellular] → H+ [cytoplasm] + L-glycine [cytoplasm] | several | - | KLMA_60557 | -